# One carbon pool by folate - Mycobacterium tuberculosis CCDC5079
KEGG pathway mte00670
Organism: Mycobacterium tuberculosis CCDC5079 (Prokaryotes > Bacteria > Actinomycetota > Mycobacterium)
Projected from a reference pathway through KEGG orthologs, so not all of it need apply to this organism.
Class: Metabolism > Metabolism of cofactors and vitamins

## C1-unit interconversion, prokaryotes (module M00140, partly present)
1) Tetrahydrofolate <=> 5,10-Methylenetetrahydrofolate. 5,10-Methylenetetrahydrofolate + Glycine + H2O <=> Tetrahydrofolate + L-Serine (R00945, EC 2.1.2.1). Catalysed by glycine hydroxymethyltransferase: CCDC5079_1009, CCDC5079_0063.
2) 5,10-Methylenetetrahydrofolate <=> 5,10-Methenyltetrahydrofolate. 5,10-Methylenetetrahydrofolate + NADP+ <=> 5,10-Methenyltetrahydrofolate + NADPH (R01220, EC 1.5.1.5). Catalysed by methylenetetrahydrofolate dehydrogenase (NADP+) / methenyltetrahydrofolate cyclohydrolase: CCDC5079_3107.
3) 5,10-Methenyltetrahydrofolate <=> 10-Formyltetrahydrofolate. 5,10-Methenyltetrahydrofolate + H2O <=> 10-Formyltetrahydrofolate + H+ (R01655, EC 3.5.4.9). Catalysed by methylenetetrahydrofolate dehydrogenase (NADP+) / methenyltetrahydrofolate cyclohydrolase: CCDC5079_3107.
4) 10-Formyltetrahydrofolate <=> Tetrahydrofolate. Reaction R00943. No gene is listed for this step.

## Further reactions
* 5-Methyltetrahydrofolate <=> Tetrahydrofolate. 5-Methyltetrahydrofolate + L-Homocysteine <=> Tetrahydrofolate + L-Methionine (R00946, EC 2.1.1.13). Catalysed by 5-methyltetrahydrofolate--homocysteine methyltransferase: CCDC5079_1964.
* Tetrahydrofolate <=> 5,10-Methylenetetrahydrofolate. [Protein]-S8-aminomethyldihydrolipoyllysine + Tetrahydrofolate <=> Dihydrolipoylprotein + 5,10-Methylenetetrahydrofolate + Ammonia (R04125, EC 2.1.2.10). Catalysed by glycine cleavage system T protein (aminomethyltransferase): CCDC5079_2046.
* 5,10-Methylenetetrahydrofolate <=> Dihydrofolate. dUMP + 5,10-Methylenetetrahydrofolate <=> Dihydrofolate + dTMP (R02101, EC 2.1.1.45). Catalysed by thymidylate synthase: CCDC5079_2535.
* Dihydrofolate <=> Tetrahydrofolate. Tetrahydrofolate + NAD+ <=> Dihydrofolate + NADH + H+ (R00936, EC 1.5.1.3). Catalysed by dihydrofolate reductase: CCDC5079_2534.
* Dihydrofolate <=> Tetrahydrofolate. Tetrahydrofolate + NADP+ <=> Dihydrofolate + NADPH + H+ (R00939, EC 1.5.1.3). Catalysed by dihydrofolate reductase: CCDC5079_2534.
* 5,10-Methylenetetrahydrofolate <=> Tetrahydrofolate. 5,10-Methylenetetrahydrofolate + dUMP + NADPH + H+ <=> Tetrahydrofolate + dTMP + NADP+ (R06613, EC 2.1.1.148). Catalysed by thymidylate synthase (FAD): CCDC5079_2528.
* 5,10-Methenyltetrahydrofolate => Folinic acid. Folinic acid <=> 5,10-Methenyltetrahydrofolate + H2O (R02300, EC 2.1.2.10). Catalysed by glycine cleavage system T protein (aminomethyltransferase): CCDC5079_2046.
* Folinic acid => 5,10-Methenyltetrahydrofolate. ATP + Folinic acid + H+ <=> ADP + Orthophosphate + 5,10-Methenyltetrahydrofolate (R02301, EC 6.3.3.2). Catalysed by 5-formyltetrahydrofolate cyclo-ligase: CCDC5079_0916.
* 5,10-Methenyltetrahydrofolate => Tetrahydrofolate. 5'-Phosphoribosylglycinamide + 5,10-Methenyltetrahydrofolate + H2O <=> 5'-Phosphoribosyl-N-formylglycinamide + Tetrahydrofolate (R04326, EC 2.1.2.2). Catalysed by phosphoribosylglycinamide formyltransferase 1: CCDC5079_0882.
* 10-Formyltetrahydrofolate => Tetrahydrofolate. 10-Formyltetrahydrofolate + H2O <=> Formate + Tetrahydrofolate (R00944, EC 3.5.1.10). Catalysed by formyltetrahydrofolate deformylase: CCDC5079_2721.
* 10-Formyltetrahydrofolate => Tetrahydrofolate. L-Methionyl-tRNA + 10-Formyltetrahydrofolate <=> Tetrahydrofolate + N-Formylmethionyl-tRNA (R03940, EC 2.1.2.9). Catalysed by methionyl-tRNA formyltransferase: CCDC5079_1305.
* 10-Formyltetrahydrofolate <=> Tetrahydrofolate. 10-Formyltetrahydrofolate + 5'-Phosphoribosylglycinamide <=> Tetrahydrofolate + 5'-Phosphoribosyl-N-formylglycinamide (R04325, EC 2.1.2.2). Catalysed by phosphoribosylglycinamide formyltransferase 1: CCDC5079_0882.
* 10-Formyltetrahydrofolate <=> Tetrahydrofolate. 10-Formyltetrahydrofolate + 1-(5'-Phosphoribosyl)-5-amino-4-imidazolecarboxamide <=> Tetrahydrofolate + 1-(5'-Phosphoribosyl)-5-formamido-4-imidazolecarboxamide (R04560, EC 2.1.2.3). Catalysed by phosphoribosylaminoimidazolecarboxamide formyltransferase / IMP cyclohydrolase: CCDC5079_0884.
* Folate => Tetrahydrofolate. Tetrahydrofolate + 2 NAD+ <=> Folate + 2 NADH + 2 H+ (R00937, EC 1.5.1.3). Catalysed by dihydrofolate reductase: CCDC5079_2534.
* Folate => Tetrahydrofolate. Tetrahydrofolate + 2 NADP+ <=> Folate + 2 NADPH + 2 H+ (R00940, EC 1.5.1.3). Catalysed by dihydrofolate reductase: CCDC5079_2534.
* Folate <=> Dihydrofolate. Dihydrofolate + NAD+ <=> Folate + NADH + H+ (R02235, EC 1.5.1.3). Catalysed by dihydrofolate reductase: CCDC5079_2534.
* Folate <=> Dihydrofolate. Dihydrofolate + NADP+ <=> Folate + NADPH + H+ (R02236, EC 1.5.1.3). Catalysed by dihydrofolate reductase: CCDC5079_2534.

## Modules complete in this genome
* Glycine cleavage system (M00621)
